Lipopolysaccharide Biosynthesis / Recycling in an organism or community that the file does not name
Subsystem of kbase_model (pg42876/Project_DraftModels), a genome-scale metabolic model of an organism or community that the file does not name. It holds 10 reactions.
The model file names no subsystems; reactions are grouped by the subsystem or pathway that their identifiers have in BiGG, VMH, KEGG or MetaCyc, so a group may be only a fragment of its pathway.

1. LPS heptose kinase I (LPS core synthesis)
   heptosyl-heptosyl-kdo2-lipidA + ATP → ADP + 4 H+ + phospho-heptosyl-heptosyl-kdo2-lipidA  (cytosol)

2. heptosyltransferase III (LPS core synthesis)
   ADP-L-glycero-D-manno-heptose + phospho-heptosyl-heptosyl-kdo2-lipidA → heptosyl-phospho-heptosyl-heptosyl-kdo2-lipidA + ADP  (cytosol)

3. LPS heptose kinase II (LPS core synthesis)
   ATP + heptosyl-phospho-heptosyl-heptosyl-kdo2-lipidA → ADP + phospho-heptosyl-phospho-heptosyl-heptosyl-kdo2-lipidA + H+  (cytosol)

4. 3-deoxy-D-manno-octulosonic acid transferase III (LPS core biosynthesis)
   phospho-heptosyl-phospho-heptosyl-heptosyl-kdo2-lipidA + CMP-KDO → CMP + H+ + kdo-phospho-heptosyl-phospho-heptosyl-heptosyl-kdo2-lipidA  (cytosol)

5. rhamnosyltransferase I (LPS core biosynthesis)
   4 H+ + kdo-phospho-heptosyl-phospho-heptosyl-heptosyl-kdo2-lipidA + dTDP-rhamnose → inner core oligosaccharide lipid A + dTDP  (cytosol)

6. glucosyltransferase I (LPS core synthesis)
   inner core oligosaccharide lipid A + UDP-glucose → 4 H+ + UDP + glucosyl-inner core oligosaccharide lipid A  (cytosol)

7. galactosyltransferase I (LPS core synthesis)
   glucosyl-inner core oligosaccharide lipid A + UDP-glucose → galactosyl-glucosyl-inner core oligosaccharide lipid A + UDP  (cytosol)

8. glucosyltransferase II (LPS core synthesis)
   galactosyl-glucosyl-inner core oligosaccharide lipid A + UDP-glucose → UDP + glucosyl-galactosyl-glucosyl-inner core oligosaccharide lipid A  (cytosol)

9. glucosyltransferase III (LPS core synthesis)
   UDP-glucose + glucosyl-galactosyl-glucosyl-inner core oligosaccharide lipid A → glucosyl-glucosyl-galactosyl-glucosyl-inner core oligosaccharide lipid A + UDP  (cytosol)

10. heptosyltransferase IV (LPS core synthesis)
   ADP-L-glycero-D-manno-heptose + glucosyl-glucosyl-galactosyl-glucosyl-inner core oligosaccharide lipid A → core oligosaccharide lipid A + ADP  (cytosol)